Organism: Bos taurus
Category: Metabolic

Summary:
A triglyceride (TG, triacylglycerol, TAG, or triacylglyceride) is an ester derived from glycerol and three fatty acids. Triglycerides are the main constituents of body fat in humans and other animals, as well as vegetable fat. They are also present in the blood to enable the bidirectional transference of adipose fat and blood glucose from the liver, and are a major component of human skin oils (Wikipedia). De novo biosynthesis of triglycerides is also known as the phosphatidic acid pathway, and it is mainly associated with the liver and adipose tissue. All membrane-localized enzymes are coloured dark green in the image. First, dihydroxyacetone phosphate (or glycerone phosphate) from glycolysis is used by the cytosolic enzyme glycerol-3-phosphate dehydrogenase [NAD(+)] to synthesize sn-glycerol 3-phosphate. Second, the mitochondrial outer membrane enzyme glycerol-3-phosphate acyltransferase esterifies an acyl-group to the sn-1 position of sn-glycerol 3-phosphate to form 1-acyl-sn-glycerol 3-phosphate (lysophosphatidic acid or LPA). The next three steps are localized to the endoplasmic reticulum membrane. The enzyme 1-acyl-sn-glycerol-3-phosphate acyltransferase converts LPA into phosphatidic acid (1,2-diacyl-sn-glycerol 3-phosphate) by esterifying an acyl-group to the sn-2 position of the glycerol backbone. Next, magnesium-dependent phosphatidate phosphatase catalyzes the conversion of phosphatidic acid into diacylglycerol. Last, the enzyme diacylglycerol O-acyltransferase synthesizes triacylglycerol from diacylglycerol and a fatty acyl-CoA.

Steps:
1. NADH + Dihydroxyacetone phosphate + Hydrogen Ion => NAD + Glycerol 3-phosphate; enzyme: Glycerol-3-phosphate dehydrogenase [NAD(+)], cytoplasmic (GPD1)
2. Octanoyl-CoA + Glycerol 3-phosphate => Coenzyme A + LPA(8:0/0:0); enzyme: Dihydroxyacetone phosphate acyltransferase (GNPAT)
3. Transport: LPA(8:0/0:0) [Mitochondrial Outer Membrane] => LPA(8:0/0:0) [Endoplasmic Reticulum Membrane]
4. LPA(8:0/0:0) + Anteisoheptadecanoyl-CoA => Coenzyme A + PA(8:0/a-17:0); enzyme: 1-acyl-sn-glycerol-3-phosphate acyltransferase alpha (AGPAT1)
5. PA(8:0/a-17:0) + Water => DG(8:0/a-17:0/0:0) + Phosphate; enzyme: Lipin 1 (LPIN1)
6. DG(8:0/a-17:0/0:0) + Isoheneicosanoyl-CoA => Coenzyme A + TG(8:0/a-17:0/i-21:0); enzyme: Diacylglycerol O-acyltransferase 1 (DGAT1)

Linked pathways:
Glycolysis via Dihydroxyacetone phosphate

Proteins:
Glycerol-3-phosphate dehydrogenase [NAD(+)], cytoplasmic (GPD1, Q5EA88); Dihydroxyacetone phosphate acyltransferase (GNPAT, A4IF87); Lipin 1 (LPIN1, E1BPE8); Diacylglycerol O-acyltransferase 1 (DGAT1, Q8MK44); 1-acyl-sn-glycerol-3-phosphate acyltransferase alpha (AGPAT1, Q95JH2)

Metabolites:
Anteisoheptadecanoyl-CoA; Coenzyme A; DG(8:0/a-17:0/0:0); Dihydroxyacetone phosphate; Glycerol 3-phosphate; Hydrogen Ion; Isoheneicosanoyl-CoA; LPA(8:0/0:0); NAD; NADH; Octanoyl-CoA; PA(8:0/a-17:0); Phosphate; TG(8:0/a-17:0/i-21:0); Water

Pathway: De Novo Triacylglycerol Biosynthesis TG(8:0/a-17:0/i-21:0) (SMP0110259, PW111302)